Aminoacyl-tRNA biosynthesis - Buchnera aphidicola JF98 (Acyrthosiphon pisum)
KEGG pathway baw00970
Organism: Buchnera aphidicola JF98 (Acyrthosiphon pisum) (Prokaryotes > Bacteria > Enterobacteria > Buchnera)
Projected from a reference pathway through KEGG orthologs, so not all of it need apply to this organism.
Class: Genetic Information Processing > Translation

Reactions
L-Alanine => L-Alanyl-tRNA. ATP + L-Alanine + tRNA(Ala) <=> AMP + Diphosphate + L-Alanyl-tRNA (R03038, EC 6.1.1.7). Catalysed by alanyl-tRNA synthetase: alaS (CWU_02620).
L-Asparagine => L-Asparaginyl-tRNA(Asn). ATP + L-Asparagine + tRNA(Asn) <=> AMP + Diphosphate + L-Asparaginyl-tRNA(Asn) (R03648, EC 6.1.1.22). Catalysed by asparaginyl-tRNA synthetase: asnC (CWU_02335).
L-Cysteine => L-Cysteinyl-tRNA(Cys). ATP + L-Cysteine + tRNA(Cys) <=> AMP + Diphosphate + L-Cysteinyl-tRNA(Cys) (R03650, EC 6.1.1.16). Catalysed by cysteinyl-tRNA synthetase: cysS (CWU_03205).
Glycine => Glycyl-tRNA(Gly). ATP + Glycine + tRNA(Gly) <=> AMP + Diphosphate + Glycyl-tRNA(Gly) (R03654, EC 6.1.1.14). Catalysed by glycyl-tRNA synthetase beta chain: CWU_00865.
L-Leucine => L-Leucyl-tRNA. ATP + L-Leucine + tRNA(Leu) <=> AMP + Diphosphate + L-Leucyl-tRNA (R03657, EC 6.1.1.4). Catalysed by leucyl-tRNA synthetase: leuS (CWU_02895).
L-Methionine => L-Methionyl-tRNA. ATP + L-Methionine + tRNA(Met) <=> AMP + Diphosphate + L-Methionyl-tRNA (R03659, EC 6.1.1.10). Catalysed by methionyl-tRNA synthetase: CWU_00680.
L-Methionyl-tRNA + 10-Formyltetrahydrofolate <=> Tetrahydrofolate + N-Formylmethionyl-tRNA (R03940, EC 2.1.2.9). Catalysed by methionyl-tRNA formyltransferase: CWU_03255.
L-Phenylalanine => L-Phenylalanyl-tRNA(Phe). ATP + L-Phenylalanine + tRNA(Phe) <=> AMP + Diphosphate + L-Phenylalanyl-tRNA(Phe) (R03660, EC 6.1.1.20). Catalysed by phenylalanyl-tRNA synthetase beta chain: pheT (CWU_00835).
L-Proline => L-Prolyl-tRNA(Pro). ATP + L-Proline + tRNA(Pro) <=> AMP + Diphosphate + L-Prolyl-tRNA(Pro) (R03661, EC 6.1.1.15). Catalysed by prolyl-tRNA synthetase: CWU_01590.
L-Threonine => L-Threonyl-tRNA(Thr). ATP + L-Threonine + tRNA(Thr) <=> AMP + Diphosphate + L-Threonyl-tRNA(Thr) (R03663, EC 6.1.1.3). Catalysed by threonyl-tRNA synthetase: thrS (CWU_00795).
L-Tryptophan => L-Tryptophanyl-tRNA(Trp). ATP + L-Tryptophan + tRNA(Trp) <=> AMP + Diphosphate + L-Tryptophanyl-tRNA(Trp) (R03664, EC 6.1.1.2). Catalysed by tryptophanyl-tRNA synthetase: CWU_03475.
L-Valine => L-Valyl-tRNA(Val). ATP + L-Valine + tRNA(Val) <=> AMP + Diphosphate + L-Valyl-tRNA(Val) (R03665, EC 6.1.1.9). Catalysed by valyl-tRNA synthetase: valS (CWU_02395).
L-Aspartate => L-Aspartyl-tRNA(Asp). tRNA(Asp) + L-Aspartate + ATP <=> L-Aspartyl-tRNA(Asp) + Diphosphate + AMP (R05577, EC 6.1.1.12). Catalysed by aspartyl-tRNA synthetase: aspS (CWU_02065).

Other genes on the map
CWU_t03927: tRNA-Ala [K14218]
CWU_t03921: tRNA-Ala [K14218]
CWU_t03951: tRNA-Arg [K14219]
CWU_t03941: tRNA-Arg [K14219]
CWU_t03967: tRNA-Arg [K14219]
CWU_t03957: tRNA-Asn [K14220]
CWU_t03929: tRNA-Asp [K14221]
CWU_t03933: tRNA-OTHER [K14222]
CWU_t03943: tRNA-Gln [K14223]
CWU_t03953: tRNA-Glu [K14224]
CWU_t03911: tRNA-Gly [K14225]
CWU_t03961: tRNA-Gly [K14225]
CWU_t03965: tRNA-His [K14226]
CWU_t03925: tRNA-Ile [K14227]
CWU_t03937: tRNA-OTHER [K14228]
CWU_t03931: tRNA-Leu [K14228]
CWU_t03945: tRNA-Leu [K14228]
CWU_t03917: tRNA-Lys [K14229]
CWU_t03959: tRNA-Met [K14230]
CWU_t03947: tRNA-Met [K14230]
CWU_t03949: tRNA-Met [K14230]
CWU_t03907: tRNA-Phe [K14231]
CWU_t03963: tRNA-Pro [K14232]
CWU_t03939: tRNA-Ser [K14233]
CWU_t03935: tRNA-Ser [K14233]
CWU_t03955: tRNA-Ser [K14233]
CWU_t03915: tRNA-Thr [K14234]
CWU_t03909: tRNA-Thr [K14234]
CWU_t03969: tRNA-Trp [K14235]
CWU_t03913: tRNA-Tyr [K14236]
CWU_t03923: tRNA-Val [K14237]
CWU_t03919: tRNA-Val [K14237]
